One subsystem of 85963.7 (emmamglass/PATHGENN), a genome-scale metabolic model of Helicobacter pylori J99: 7 reactions and 8 genes.
The model file names no subsystems; reactions are grouped by the subsystem or pathway that their identifiers have in BiGG, VMH, KEGG or MetaCyc, so a group may be only a fragment of its pathway.
Identifiers like hhe:HH_1813 are KEGG genes, often of other species, which seem to stand in for this genome's matching genes.

1. Complex_II, EC 1.3.5.1
   Succinate + Q <=> Fumarate + QH2  (cytosol)
   Genes: hhe:HH_1813 or hpj:jhp_0179 or hpj:jhp_0178 or hpj:jhp_0177

2. Fumarate Hydratase, EC 4.2.1.2
   L-Malate <=> H2O + Fumarate  (cytosol)
   Genes: hpj:jhp_1245

3. Citrate Synthase, EC 2.3.3.1, 2.3.3.16, 2.3.3.3
   H2O + Acetyl-CoA + Oxaloacetate => Citrate + CoA + H+  (cytosol)
   Genes: hpj:jhp_0022

4. Aconitate Hydratase, EC 4.2.1.3, 4.2.1.4
   Citrate <=> H2O + cis-Aconitate  (cytosol)
   Genes: hpj:jhp_0716

5. Aconitate Hydratase, Cytoplasmic, Putative / Citrate Hydro-Lyase/Aconitase, Putative, EC 4.2.1.3
   cis-Aconitate + H2O <=> Isocitrate  (cytosol)
   Genes: hpj:jhp_0716

6. Isocitrate:Nadp+ Oxidoreductase, EC 1.1.1.42
   NADP + Isocitrate <=> NADPH + H+ + Oxalosuccinate  (cytosol)
   Genes: hpj:jhp_0023

7. IDH (ambiguous), EC 1.1.1.42, 4.1.1.-
   Oxalosuccinate + H+ => CO2 + 2-Oxoglutarate  (cytosol)
   Genes: hpj:jhp_0023

Subsystem: Citrate cycle (TCA cycle)